One subsystem of Anabaena_sp__PCC_7108_net_KBase_model (jackmeersman/ComputationalBiologyResearch), a genome-scale metabolic model of Anabaena sp. PCC 7108: 9 reactions and 6 genes.
The model file names no subsystems; reactions are grouped by the subsystem or pathway that their identifiers have in BiGG, VMH, KEGG or MetaCyc, so a group may be only a fragment of its pathway.

1. D ribulose 5 phosphate formate lyase L 3 4 dihydroxybutan 2 one 4 phosphate forming, EC 4.1.99.12
   D-Ribulose5-phosphate => Formate + H+ + 3-4-dihydroxy-2-butanone4-phosphate  (cytosol_0)
   Genes: (kb|g.32082.CDS.756) and (kb|g.32082.CDS.756 or kb|g.32082.CDS.3012)

2. 5 amino 6 D ribitylaminouracil butanedionetransferase, EC 2.5.1.78
   4--1-D-Ribitylamino-5-aminouracil + 3-4-dihydroxy-2-butanone4-phosphate <=> 2 H2O + Phosphate + H+ + 6-7-Dimethyl-8--1-D-ribityllumazine  (cytosol_0)
   Genes: kb|g.32082.CDS.4627

3. 6 7 Dimethyl 8 1 D ribityllumazine 6 7 dimethyl 8 1 D ribityllumazine 2 3 butanediyltransferase, EC 2.5.1.9
   H+ + 2 6-7-Dimethyl-8--1-D-ribityllumazine => Riboflavin + 4--1-D-Ribitylamino-5-aminouracil  (cytosol_0)
   Genes: kb|g.32082.CDS.1023

4. ATP:riboflavin 5'-phosphotransferase, EC 2.7.1.26
   ATP + Riboflavin <=> ADP + FMN + H+  (cytosol_0)
   Genes: (kb|g.32082.CDS.3116) and (kb|g.32082.CDS.3116)

5. ATP:FMN adenylyltransferase, EC 2.7.7.2
   ATP + FMN => PPi + FAD  (cytosol_0)
   Genes: (kb|g.32082.CDS.3116) and (kb|g.32082.CDS.3116)

6. GTP 7 8 8 9 dihydrolase diphosphate forming, EC 3.5.4.25
   3 H2O + GTP => PPi + Formate + 3 H+ + 2,5-Diamino-6-(5'-phosphoribosylamino)-4-pyrimidineone  (cytosol_0)
   Genes: kb|g.32082.CDS.3012 or kb|g.32082.CDS.756

7. 2 5 Diamino 6 hydroxy 4 5 phosphoribosylamino pyrimidine 2 aminohydrolase, EC 3.5.4.26
   H2O + H+ + 2,5-Diamino-6-(5'-phosphoribosylamino)-4-pyrimidineone => NH3 + 5-Amino-6--5-phosphoribosylaminouracil  (cytosol_0)
   Genes: (kb|g.32082.CDS.1246) and (kb|g.32082.CDS.1246)

8. 5-amino-6-(5-phosphoribitylamino)uracil:NADP+ 1'-oxidoreductase, EC 1.1.1.193
   NADP + 5-Amino-6--5-phosphoribitylaminouracil <=> NADPH + H+ + 5-Amino-6--5-phosphoribosylaminouracil  (cytosol_0)
   Genes: ((kb|g.32082.CDS.1246)) or ((kb|g.32082.CDS.1246))

9. pyrimidine phosphatase, EC 3.1.3.-, 3.1.3.104
   H2O + 5-Amino-6--5-phosphoribitylaminouracil => 4--1-D-Ribitylamino-5-aminouracil + Phosphate  (cytosol_0)
   Genes: unknown gene

Subsystem: Riboflavin metabolism